Pathway: Naphthalene degradation - Yersinia enterocolitica (type O:5) YE53/03
KEGG pathway yee00626
Organism: Yersinia enterocolitica (type O:5) YE53/03 (Prokaryotes > Bacteria > Enterobacteria > Yersinia)
The steps and any description are KEGG's general ones. This genome's genes are matched to them by orthology.
Class: Metabolism > Xenobiotics biodegradation and metabolism

Reactions:
* 1-Hydroxymethylnaphthalene => 1-Naphthaldehyde. 1-Hydroxymethylnaphthalene + NAD+ <=> 1-Naphthaldehyde + NADH + H+ (R06917, EC 1.1.1.1). Catalysed by S-(hydroxymethyl)glutathione dehydrogenase / alcohol dehydrogenase: YE5303_32501; acetaldehyde dehydrogenase / alcohol dehydrogenase: adhE (YE5303_17691).
* (2-Naphthyl)methanol => 2-Naphthaldehyde. (2-Naphthyl)methanol + NAD+ <=> 2-Naphthaldehyde + NADH + H+ (R06927, EC 1.1.1.1). Catalysed by S-(hydroxymethyl)glutathione dehydrogenase / alcohol dehydrogenase: YE5303_32501; acetaldehyde dehydrogenase / alcohol dehydrogenase: adhE.
